Pathway: Metabolic pathways - Halioglobus sp. Uisw_031
KEGG pathway haui01100
Organism: Halioglobus sp. Uisw_031 (Prokaryotes > Bacteria > other Gammaproteobacteria > Halioglobus)
The steps and any description are KEGG's general ones. This genome's genes are matched to them by orthology.
Only part of this genome's gene assignments is listed here.
Class: Pathway map

[Glycine cleavage system (module M00621, partly present)]
Step 1: Glycine + Lipoylprotein <=> [Protein]-S8-aminomethyldihydrolipoyllysine + CO2. Reaction R03425.
Step 2: [Protein]-S8-aminomethyldihydrolipoyllysine + Tetrahydrofolate <=> Dihydrolipoylprotein + 5,10-Methylenetetrahydrofolate + Ammonia (R04125, EC 2.1.2.10). Catalysed by glycine cleavage system T protein (aminomethyltransferase): gcvT (ABXT62_00985).
Step 3: Dihydrolipoylprotein <=> Lipoylprotein. Dihydrolipoylprotein + NAD+ <=> Lipoylprotein + NADH + H+ (R03815, EC 1.8.1.4). Catalysed by dihydrolipoyl dehydrogenase: lpdA (ABXT62_08830).
Step 4: From the substrate of step 2: Glycine + Tetrahydrofolate <=> Ammonia + 5,10-Methylenetetrahydrofolate. Glycine + Tetrahydrofolate + NAD+ <=> 5,10-Methylenetetrahydrofolate + Ammonia + CO2 + NADH + H+ (R01221, EC 1.4.1.27). Catalysed by dihydrolipoyl dehydrogenase: lpdA; glycine cleavage system T protein (aminomethyltransferase): gcvT.

[Further reactions]
- Acetyl-[acyl-carrier protein] + Malonyl-[acyl-carrier protein] <=> Acetoacetyl-[acp]. Acetyl-[acyl-carrier protein] + Malonyl-[acyl-carrier protein] <=> Acetoacetyl-[acp] + CO2 + Acyl-carrier protein (R04355, EC 2.3.1.179, 2.3.1.41). Catalysed by 3-oxoacyl-[acyl-carrier-protein] synthase I: fabB (ABXT62_03420); 3-oxoacyl-[acyl-carrier-protein] synthase II: fabF (ABXT62_08010).
- Butyryl-[acp] + Malonyl-[acyl-carrier protein] <=> 3-Oxohexanoyl-[acp]. Butyryl-[acp] + Malonyl-[acyl-carrier protein] <=> 3-Oxohexanoyl-[acp] + CO2 + Acyl-carrier protein (R04952, EC 2.3.1.179, 2.3.1.41). Catalysed by 3-oxoacyl-[acyl-carrier-protein] synthase I: fabB; 3-oxoacyl-[acyl-carrier-protein] synthase II: fabF.
- Hexanoyl-[acp] + Malonyl-[acyl-carrier protein] <=> 3-Oxooctanoyl-[acp]. Hexanoyl-[acp] + Malonyl-[acyl-carrier protein] <=> 3-Oxooctanoyl-[acp] + CO2 + Acyl-carrier protein (R04957, EC 2.3.1.179, 2.3.1.41). Catalysed by 3-oxoacyl-[acyl-carrier-protein] synthase I: fabB; 3-oxoacyl-[acyl-carrier-protein] synthase II: fabF.
- Octanoyl-[acp] + Malonyl-[acyl-carrier protein] <=> 3-Oxodecanoyl-[acp]. Octanoyl-[acp] + Malonyl-[acyl-carrier protein] <=> 3-Oxodecanoyl-[acp] + CO2 + Acyl-carrier protein (R04960, EC 2.3.1.179, 2.3.1.41). Catalysed by 3-oxoacyl-[acyl-carrier-protein] synthase I: fabB; 3-oxoacyl-[acyl-carrier-protein] synthase II: fabF.
- Decanoyl-[acp] + Malonyl-[acyl-carrier protein] <=> 3-Oxododecanoyl-[acp]. Decanoyl-[acp] + Malonyl-[acyl-carrier protein] <=> 3-Oxododecanoyl-[acp] + CO2 + Acyl-carrier protein (R04963, EC 2.3.1.179, 2.3.1.41). Catalysed by 3-oxoacyl-[acyl-carrier-protein] synthase I: fabB; 3-oxoacyl-[acyl-carrier-protein] synthase II: fabF.
- Dodecanoyl-[acyl-carrier protein] + Malonyl-[acyl-carrier protein] <=> 3-Oxotetradecanoyl-[acp]. Dodecanoyl-[acyl-carrier protein] + Malonyl-[acyl-carrier protein] <=> 3-Oxotetradecanoyl-[acp] + CO2 + Acyl-carrier protein (R04726, EC 2.3.1.179, 2.3.1.41). Catalysed by 3-oxoacyl-[acyl-carrier-protein] synthase I: fabB; 3-oxoacyl-[acyl-carrier-protein] synthase II: fabF.
- Tetradecanoyl-[acp] + Malonyl-[acyl-carrier protein] <=> 3-Oxohexadecanoyl-[acp]. Tetradecanoyl-[acp] + Malonyl-[acyl-carrier protein] <=> 3-Oxohexadecanoyl-[acp] + CO2 + Acyl-carrier protein (R04968, EC 2.3.1.179, 2.3.1.41). Catalysed by 3-oxoacyl-[acyl-carrier-protein] synthase I: fabB; 3-oxoacyl-[acyl-carrier-protein] synthase II: fabF.
- Succinate <=> Succinyl-CoA. ATP + Succinate + CoA <=> ADP + Orthophosphate + Succinyl-CoA (R00405, EC 6.2.1.5). Catalysed by succinyl-CoA synthetase alpha subunit: sucD (ABXT62_08820); succinyl-CoA synthetase beta subunit: sucC (ABXT62_08825).
- L-Methionine <=> S-Adenosyl-L-methionine. Orthophosphate + Diphosphate + S-Adenosyl-L-methionine <=> ATP + L-Methionine + H2O (R00177, EC 2.5.1.6). Catalysed by S-adenosylmethionine synthetase: metK (ABXT62_16295).
- 5'-Phosphoribosyl-N-formylglycinamide <=> 2-(Formamido)-N1-(5'-phosphoribosyl)acetamidine. ATP + 5'-Phosphoribosyl-N-formylglycinamide + L-Glutamine + H2O <=> ADP + Orthophosphate + 2-(Formamido)-N1-(5'-phosphoribosyl)acetamidine + L-Glutamate (R04463, EC 6.3.5.3). Catalysed by phosphoribosylformylglycinamidine synthase: purL (ABXT62_11230).
- 2-(Formamido)-N1-(5'-phosphoribosyl)acetamidine <=> Aminoimidazole ribotide. ATP + 2-(Formamido)-N1-(5'-phosphoribosyl)acetamidine <=> ADP + Orthophosphate + Aminoimidazole ribotide (R04208, EC 6.3.3.1). Catalysed by phosphoribosylformylglycinamidine cyclo-ligase: purM (ABXT62_12200).
- Phosphoenolpyruvate <=> Pyruvate. ATP + Pyruvate <=> ADP + Phosphoenolpyruvate (R00200, EC 2.7.1.40). Catalysed by pyruvate kinase: pyk (ABXT62_16100).
- L-Glutamate <=> L-Glutamyl-tRNA(Glu). tRNA(Glu) + L-Glutamate + ATP <=> L-Glutamyl-tRNA(Glu) + Diphosphate + AMP (R05578, EC 6.1.1.17). Catalysed by glutamyl-tRNA synthetase: gltX (ABXT62_06715).
- L-Glutamyl-tRNA(Glu) <=> (S)-4-Amino-5-oxopentanoate. L-Glutamyl-tRNA(Glu) + NADPH + H+ <=> (S)-4-Amino-5-oxopentanoate + tRNA(Glu) + NADP+ (R04109, EC 1.2.1.70). Catalysed by glutamyl-tRNA reductase: hemA (ABXT62_03720).
- Malonyl-[acp] methyl ester <=> 3-Ketoglutaryl-[acp] methyl ester. Malonyl-[acp] methyl ester + Malonyl-[acyl-carrier protein] <=> 3-Ketoglutaryl-[acp] methyl ester + CO2 + Acyl-carrier protein (R10115, EC 2.3.1.179, 2.3.1.41). Catalysed by 3-oxoacyl-[acyl-carrier-protein] synthase I: fabB; 3-oxoacyl-[acyl-carrier-protein] synthase II: fabF.
- Glutaryl-[acp] methyl ester <=> 3-Ketopimeloyl-[acp] methyl ester. Glutaryl-[acp] methyl ester + Malonyl-[acyl-carrier protein] <=> 3-Ketopimeloyl-[acp] methyl ester + CO2 + Acyl-carrier protein (R10119, EC 2.3.1.179, 2.3.1.41). Catalysed by 3-oxoacyl-[acyl-carrier-protein] synthase I: fabB; 3-oxoacyl-[acyl-carrier-protein] synthase II: fabF.
- GTP <=> 2,5-Diamino-6-(5-phospho-D-ribosylamino)pyrimidin-4(3H)-one. GTP + 4 H2O <=> Formate + 2,5-Diamino-6-(5-phospho-D-ribosylamino)pyrimidin-4(3H)-one + 2 Orthophosphate (R00425, EC 3.5.4.25). Catalysed by 3,4-dihydroxy 2-butanone 4-phosphate synthase / GTP cyclohydrolase II: ribB (ABXT62_10660), ribB (ABXT62_13940).
- D-Ribulose 5-phosphate <=> L-3,4-Dihydroxybutan-2-one 4-phosphate. D-Ribulose 5-phosphate <=> L-3,4-Dihydroxybutan-2-one 4-phosphate + Formate (R07281, EC 4.1.99.12). Catalysed by 3,4-dihydroxy 2-butanone 4-phosphate synthase / GTP cyclohydrolase II: ribB.
- Thiamin monophosphate <=> Thiamin diphosphate. ATP + Thiamin monophosphate <=> ADP + Thiamin diphosphate (R00617, EC 2.7.4.16). Catalysed by thiamine-monophosphate kinase: thiL (ABXT62_13925).
- (2S,4S)-4-Hydroxy-2,3,4,5-tetrahydrodipicolinate <=> 2,3,4,5-Tetrahydrodipicolinate. 2,3,4,5-Tetrahydrodipicolinate + NAD+ + H2O <=> (2S,4S)-4-Hydroxy-2,3,4,5-tetrahydrodipicolinate + NADH + H+ (R04198, EC 1.17.1.8). Catalysed by 4-hydroxy-tetrahydrodipicolinate reductase: dapB (ABXT62_12555).
- (2S,4S)-4-Hydroxy-2,3,4,5-tetrahydrodipicolinate <=> 2,3,4,5-Tetrahydrodipicolinate. 2,3,4,5-Tetrahydrodipicolinate + NADP+ + H2O <=> (2S,4S)-4-Hydroxy-2,3,4,5-tetrahydrodipicolinate + NADPH + H+ (R04199, EC 1.17.1.8). Catalysed by 4-hydroxy-tetrahydrodipicolinate reductase: dapB.
- 2,3,4,5-Tetrahydrodipicolinate <=> N-Succinyl-2-L-amino-6-oxoheptanedioate. Succinyl-CoA + 2,3,4,5-Tetrahydrodipicolinate + H2O <=> CoA + N-Succinyl-2-L-amino-6-oxoheptanedioate (R04365, EC 2.3.1.117). Catalysed by 2,3,4,5-tetrahydropyridine-2,6-dicarboxylate N-succinyltransferase: dapD (ABXT62_11990).
- Enzyme N6-(dihydrolipoyl)lysine <=> Enzyme N6-(lipoyl)lysine. Enzyme N6-(dihydrolipoyl)lysine + NAD+ <=> Enzyme N6-(lipoyl)lysine + NADH + H+ (R07618, EC 1.8.1.4). Catalysed by dihydrolipoyl dehydrogenase: lpdA.
- N-Acetyl-L-glutamate 5-phosphate <=> N-Acetyl-L-glutamate 5-semialdehyde. N-Acetyl-L-glutamate 5-semialdehyde + Orthophosphate + NADP+ <=> N-Acetyl-L-glutamate 5-phosphate + NADPH + H+ (R03443, EC 1.2.1.38). Catalysed by N-acetyl-gamma-glutamyl-phosphate reductase: argC (ABXT62_14570).
- Anthraniloyl-CoA <=> 2-Methylquinolin-4-ol. Anthraniloyl-CoA + 2 Malonyl-CoA <=> 2-Methylquinolin-4-ol + 3 CO2 + 3 CoA (R12049, EC 2.3.1.-). Catalysed by acyl carrier protein: acpP (ABXT62_08005).
- 7-Carboxy-7-carbaguanine <=> 7-Cyano-7-carbaguanine. 2 ATP + Ammonia + 7-Carboxy-7-carbaguanine <=> 2 AMP + 2 Diphosphate + 7-Cyano-7-carbaguanine (R09978, EC 6.3.4.20). Catalysed by 7-cyano-7-deazaguanine synthase: queC (ABXT62_02175).
- 2-Dehydro-3-deoxy-D-arabino-heptonate 7-phosphate <=> 3-Dehydroquinate. 2-Dehydro-3-deoxy-D-arabino-heptonate 7-phosphate <=> 3-Dehydroquinate + Orthophosphate (R03083, EC 4.2.3.4). Catalysed by 3-dehydroquinate synthase: aroB (ABXT62_00850).
- Acetate <=> Acetyl-CoA. ATP + Acetate + CoA <=> AMP + Diphosphate + Acetyl-CoA (R00235, EC 6.2.1.1). Catalysed by acetyl-CoA synthetase: acs (ABXT62_02725).
- 10-Formyltetrahydrofolate <=> 5,10-Methenyltetrahydrofolate. 5,10-Methenyltetrahydrofolate + H2O <=> 10-Formyltetrahydrofolate + H+ (R01655, EC 3.5.4.9). Catalysed by methylenetetrahydrofolate dehydrogenase (NADP+) / methenyltetrahydrofolate cyclohydrolase: folD (ABXT62_07415).
- 5,10-Methenyltetrahydrofolate <=> 5,10-Methylenetetrahydrofolate. 5,10-Methylenetetrahydrofolate + NADP+ <=> 5,10-Methenyltetrahydrofolate + NADPH (R01220, EC 1.5.1.5). Catalysed by methylenetetrahydrofolate dehydrogenase (NADP+) / methenyltetrahydrofolate cyclohydrolase: folD.
- O-Phospho-4-hydroxy-L-threonine <=> 2-Amino-3-oxo-4-phosphonooxybutyrate. O-Phospho-4-hydroxy-L-threonine + NAD+ <=> 2-Amino-3-oxo-4-phosphonooxybutyrate + NADH + H+ (R05681, EC 1.1.1.262). Catalysed by 4-hydroxythreonine-4-phosphate dehydrogenase: pdxA (ABXT62_14745).
- 2-Amino-3-oxo-4-phosphonooxybutyrate <=> 3-Amino-2-oxopropyl phosphate. 2-Amino-3-oxo-4-phosphonooxybutyrate <=> 3-Amino-2-oxopropyl phosphate + CO2 (R07406, EC 1.1.1.262). Catalysed by 4-hydroxythreonine-4-phosphate dehydrogenase: pdxA.
- Orotate + 5-Phospho-alpha-D-ribose 1-diphosphate <=> Orotidine 5'-phosphate. Orotidine 5'-phosphate + Diphosphate <=> Orotate + 5-Phospho-alpha-D-ribose 1-diphosphate (R01870, EC 2.4.2.10). Catalysed by orotate phosphoribosyltransferase: pyrE (ABXT62_16470).
- L-Threonine <=> 2-Oxobutanoate. L-Threonine <=> 2-Oxobutanoate + Ammonia (R00996, EC 4.3.1.19). Catalysed by threonine dehydratase: ilvA (ABXT62_16235).
- L-Serine <=> Pyruvate. L-Serine <=> Pyruvate + Ammonia (R00220, EC 4.3.1.19). Catalysed by threonine dehydratase: ilvA.
- Xanthosine 5'-phosphate <=> GMP. ATP + Xanthosine 5'-phosphate + Ammonia <=> AMP + Diphosphate + GMP (R01230, EC 6.3.5.2). Catalysed by GMP synthase (glutamine-hydrolysing): guaA (ABXT62_11245).
- Xanthosine 5'-phosphate <=> GMP. ATP + Xanthosine 5'-phosphate + L-Glutamine + H2O <=> AMP + Diphosphate + GMP + L-Glutamate (R01231, EC 6.3.5.2). Catalysed by GMP synthase (glutamine-hydrolysing): guaA.
- UMP <=> UDP. ATP + UMP <=> ADP + UDP (R00158, EC 2.7.4.22). Catalysed by uridylate kinase: pyrH (ABXT62_11950).
- 1D-myo-Inositol 3-phosphate <=> myo-Inositol. 1D-myo-Inositol 3-phosphate + H2O <=> myo-Inositol + Orthophosphate (R01187, EC 3.1.3.25). Catalysed by myo-inositol-1(or 4)-monophosphatase: ABXT62_11215.
- UDP-alpha-D-galactose <=> UDP-glucose. UDP-glucose <=> UDP-alpha-D-galactose (R00291, EC 5.1.3.2). Catalysed by UDP-glucose 4-epimerase: galE (ABXT62_14210).
- 2-Oxoadipate <=> Glutaryl-CoA. 2-Oxoadipate + CoA + NAD+ <=> Glutaryl-CoA + CO2 + NADH + H+ (R01933, EC 1.2.1.-). Catalysed by dihydrolipoyl dehydrogenase: lpdA.
- Malonyl-[acyl-carrier protein] + Hexadecanoyl-[acp] <=> 3-Oxostearoyl-[acp]. Hexadecanoyl-[acp] + Malonyl-[acyl-carrier protein] <=> 3-Oxostearoyl-[acp] + Acyl-carrier protein + CO2 (R07762, EC 2.3.1.179, 2.3.1.41). Catalysed by 3-oxoacyl-[acyl-carrier-protein] synthase I: fabB; 3-oxoacyl-[acyl-carrier-protein] synthase II: fabF.
- Acetate <=> Acetyl adenylate. ATP + Acetate <=> Diphosphate + Acetyl adenylate (R00316, EC 6.2.1.1). Catalysed by acetyl-CoA synthetase: acs.
- Acetyl adenylate <=> Acetyl-CoA. Acetyl adenylate + CoA <=> AMP + Acetyl-CoA (R00236, EC 6.2.1.1). Catalysed by acetyl-CoA synthetase: acs.
- Pyruvate <=> Acetyl-CoA. Pyruvate + CoA + NAD+ <=> Acetyl-CoA + CO2 + NADH + H+ (R00209, EC 1.2.1.104). Catalysed by dihydrolipoyl dehydrogenase: lpdA.
- Phosphoenolpyruvate <=> Pyruvate. Nucleoside triphosphate + Pyruvate <=> NDP + Phosphoenolpyruvate (R02320, EC 2.7.1.40). Catalysed by pyruvate kinase: pyk.
- 2-Oxoglutarate <=> Succinyl-CoA. 2-Oxoglutarate + CoA + NAD+ <=> Succinyl-CoA + CO2 + NADH + H+ (R08549, EC 1.2.1.105). Catalysed by dihydrolipoyl dehydrogenase: lpdA.
- (S)-3-Hydroxyisobutyrate <=> (S)-Methylmalonate semialdehyde. (S)-3-Hydroxyisobutyrate + NAD+ <=> (S)-Methylmalonate semialdehyde + NADH + H+ (R05066, EC 1.1.1.31). Catalysed by 3-hydroxyisobutyrate dehydrogenase: mmsB (ABXT62_16005).
- Itaconate <=> Itaconyl-CoA. ATP + Itaconate + CoA <=> ADP + Orthophosphate + Itaconyl-CoA (R02404, EC 6.2.1.5). Catalysed by succinyl-CoA synthetase alpha subunit: sucD; succinyl-CoA synthetase beta subunit: sucC.
- GDP <=> GTP. GTP + Pyruvate <=> GDP + Phosphoenolpyruvate (R00430, EC 2.7.1.40). Catalysed by pyruvate kinase: pyk.
- Tetrahydrofolate <=> 10-Formyltetrahydrofolate. 10-Formyltetrahydrofolate + H2O <=> Formate + Tetrahydrofolate (R00944, EC 3.5.1.10). Catalysed by formyltetrahydrofolate deformylase: purU (ABXT62_02375).
- dATP <=> dADP. dATP + Pyruvate <=> dADP + Phosphoenolpyruvate (R01138, EC 2.7.1.40). Catalysed by pyruvate kinase: pyk.
- dCTP <=> dUTP. dCTP + H2O <=> dUTP + Ammonia (R02325, EC 3.5.4.13). Catalysed by dCTP deaminase: dcd (ABXT62_12210).
- Inositol 1-phosphate <=> myo-Inositol. Inositol 1-phosphate + H2O <=> myo-Inositol + Orthophosphate (R01185, EC 3.1.3.25). Catalysed by myo-inositol-1(or 4)-monophosphatase: ABXT62_11215.
- Menaquinone <=> Menaquinol. Menaquinone + H+ + NADH <=> Menaquinol + NAD+ (R02964, EC 1.6.5.2). Catalysed by NAD(P)H dehydrogenase (quinone): wrbA (ABXT62_12120).
- dGDP <=> dGTP. dGTP + Pyruvate <=> dGDP + Phosphoenolpyruvate (R01858, EC 2.7.1.40). Catalysed by pyruvate kinase: pyk.
- Propanoate <=> Propanoyl-CoA. ATP + Propanoate + CoA <=> AMP + Diphosphate + Propanoyl-CoA (R00925, EC 6.2.1.1). Catalysed by acetyl-CoA synthetase: acs.
- myo-Inositol 4-phosphate <=> myo-Inositol. myo-Inositol 4-phosphate + H2O <=> myo-Inositol + Orthophosphate (R01186, EC 3.1.3.25). Catalysed by myo-inositol-1(or 4)-monophosphatase: ABXT62_11215.
- Glutathione disulfide <=> Glutathione. 2 Glutathione + NADP+ <=> Glutathione disulfide + NADPH + H+ (R00115, EC 1.8.1.7). Catalysed by glutathione reductase (NADPH): gorA (ABXT62_15965).
- Phylloquinone <=> Phylloquinol. Phylloquinone + NADH + H+ <=> Phylloquinol + NAD+ (R03816, EC 1.6.5.2). Catalysed by NAD(P)H dehydrogenase (quinone): wrbA.
- Glutaminyl-tRNA <=> L-Glutamyl-tRNA(Gln). Glutaminyl-tRNA + L-Glutamate + Orthophosphate + ADP <=> L-Glutamyl-tRNA(Gln) + L-Glutamine + ATP + H2O (R03905, EC 6.3.5.7). Catalysed by aspartyl-tRNA(Asn)/glutamyl-tRNA(Gln) amidotransferase subunit B: gatB (ABXT62_03770).
- Acyl-[acyl-carrier protein] + Malonyl-[acyl-carrier protein] <=> 3-Oxoacyl-[acyl-carrier protein] + CO2 + Acyl-carrier protein (R02768, EC 2.3.1.179, 2.3.1.41). Catalysed by 3-oxoacyl-[acyl-carrier-protein] synthase I: fabB; 3-oxoacyl-[acyl-carrier-protein] synthase II: fabF.

[Other genes on the map]
- atpA (ABXT62_16705): F-type H+/Na+-transporting ATPase subunit alpha [K02111; EC 7.1.2.2, 7.2.2.1]
- atpD (ABXT62_16695): F-type H+/Na+-transporting ATPase subunit beta [K02112; EC 7.1.2.2, 7.2.2.1]

[Modules complete in this genome]
- Isoleucine biosynthesis, threonine => 2-oxobutanoate => isoleucine (M00570)
- F-type ATPase, prokaryotes and chloroplasts (M00157)
